blankName (saracardoso/Metabolic_Models): Pool reactions
Organism: Homo sapiens
25 reactions and 19 genes.

1. MAR00010, EC 3.1.1.23
   1-acylglycerol-VLDL pool + H2O => glycerol + fatty acid-VLDL pool  (cytosol)
   Genes: MGLL or ABHD12 or ABHD6
   KEGG R01351 Closed in the default model.

2. MAR00011
   0.5 fatty acid-chylomicron pool + 0.5 fatty acid-VLDL pool => fatty acid-uptake pool  (extracellular) Closed in the default model.

3. MAR00012
   fatty acid-uptake pool => 0.0001 (10Z)-heptadecenoic acid + 0.0001 (11Z,14Z)-eicosadienoic acid + 0.0001 (11Z,14Z,17Z)-eicosatrienoic acid + 0.0001 (13Z)-eicosenoic acid + 0.0001 (13Z)-octadecenoic acid + 0.0001 (13Z,16Z)-docosadienoic acid + 0.0001 (4Z,7Z,10Z,13Z,16Z)-DPA + 0.0001 (6Z,9Z)-octadecadienoic acid + 0.0001 (6Z,9Z,12Z,15Z,18Z)-TPA + 0.0001 (6Z,9Z,12Z,15Z,18Z,21Z)-THA + 0.0001 (7Z)-octadecenoic acid + 0.0001 (7Z)-tetradecenoic acid + 0.0001 (9E)-tetradecenoic acid + 0.0001 (9Z,12Z,15Z,18Z)-TTA + 0.0001 (9Z,12Z,15Z,18Z,21Z)-TPA + 0.0001 10,13,16,19-docosatetraenoic acid + 0.0001 10,13,16-docosatriynoic acid + 0.0001 12,15,18,21-tetracosatetraenoic acid + 0.0001 13,16,19-docosatrienoic acid + 0.0001 7-palmitoleic acid + 0.0001 8,11-eicosadienoic acid + 0.0001 9-eicosenoic acid + 0.0001 9-heptadecylenic acid + 0.0001 adrenic acid + 0.0082 arachidonate + 0.0001 behenic acid + 0.0001 cerotic acid + 0.0001 cis-cetoleic acid + 0.0001 cis-erucic acid + 0.0001 cis-gondoic acid + 0.0001 cis-vaccenic acid + 0.0041 DHA + 0.002 dihomo-gamma-linolenate + 0.0001 DPA + 0.0001 eicosanoate + 0.0001 elaidate + 0.001 EPA + 0.0001 gamma-linolenate + 0.0001 henicosanoic acid + 0.0001 lauric acid + 0.0001 lignocerate + 0.1535 linoleate + 0.0092 linolenate + 0.0001 margaric acid + 0.0001 mead acid + 0.0338 myristic acid + 0.0001 nervonic acid + 0.0001 nonadecylic acid + 0.3837 oleate + 0.0001 omega-3-arachidonic acid + 0.3015 palmitate + 0.0522 palmitolate + 0.0001 pentadecylic acid + 0.0001 physeteric acid + 0.046 stearate + 0.0001 stearidonic acid + 0.0001 tricosanoic acid + 0.0001 tridecylic acid + 0.0001 ximenic acid  (extracellular) Closed in the default model.

4. MAR00013, EC 3.1.1.34
   HDL => 20 cholesterol + 160 cholesterol-ester pool + HDL remnant  (extracellular)
   Genes: LPL Closed in the default model.

5. MAR00014, EC 3.1.1.34
   LDL => 680 cholesterol + 1515 cholesterol-ester pool + LDL remnant  (extracellular)
   Genes: LPL Closed in the default model.

6. MAR00477
   2 bile-PC pool + PC-LD pool + PE-LD pool => phospholipids extracellular pool  (extracellular) Closed in the default model.

7. MAR01185
   4(R)-hydroxy-dodec-(6Z)-enoate + CoA => (2E)-dodecenoyl-CoA + H+ + O2  (mitochondria)

8. MAR01227
   4(S)-hydroxy-dodec-(6Z)-enoate + CoA => (2E)-dodecenoyl-CoA + H+ + O2  (mitochondria)

9. MAR05233
   HDL remnant => 2 apoA1 + 30 H+ + 90 PC-LD pool + 25 PE-LD pool + 30 PS-LD pool + 75 SM pool  (lysosome) Closed in the default model.

10. MAR05234
   2 apoA1 + 20 cholesterol + 160 cholesterol-ester pool + 30 H+ + 90 PC-LD pool + 25 PE-LD pool + 30 PS-LD pool + 75 SM pool => HDL  (endoplasmic reticulum) Closed in the default model.

11. MAR05238
   LDL remnant => 25 2-lysolecithin pool + apoB100 + 110 CDP-diacylglycerol-LD-PI pool + 220 H+ + 425 PC-LD pool + 30 PE-LD pool + 160 SM pool  (lysosome) Closed in the default model.

12. MAR05239
   25 2-lysolecithin pool + apoB100 + 110 CDP-diacylglycerol-LD-PI pool + 680 cholesterol + 1515 cholesterol-ester pool + 220 H+ + 425 PC-LD pool + 30 PE-LD pool + 160 SM pool => LDL  (endoplasmic reticulum) Closed in the default model.

13. MAR05243
   VLDL remnant => 165 2-lysolecithin pool + apoB100 + 7 apoE + 500 cholesterol + 1645 cholesterol-ester pool + H+ + 2165 PC-LD pool + 185 PE-LD pool + PI pool + 755 SM pool  (lysosome)

14. cholesterol-ester pool formation and breakdown
   cholesterol-ester pool => 0.0004 cholesterol-ester-10,13,16,19-docosa + 0.0004 cholesterol-ester-10,13,16-docosa + 0.0004 cholesterol-ester-10-hepta + 0.0004 cholesterol-ester-11,14,17-eico + 0.0004 cholesterol-ester-11,14-eicosa + 0.0004 cholesterol-ester-11-docose + 0.0004 cholesterol-ester-11-eico + 0.0004 cholesterol-ester-12,15,18,21-tetracosa + 0.0004 cholesterol-ester-13,16,19-doco + 0.0004 cholesterol-ester-13,16-docosa + 0.0004 cholesterol-ester-13-docose + 0.0004 cholesterol-ester-13-eicose + 0.0004 cholesterol-ester-13-octade + 0.0004 cholesterol-ester-15-tetra + 0.0278 cholesterol-ester-4,7,10,13,16,19-doco + 0.0038 cholesterol-ester-4,7,10,13,16-docosa + 0.0116 cholesterol-ester-5,8,11,14,17-eico + 0.0004 cholesterol-ester-5,8,11-eico + 0.0004 cholesterol-ester-5-tetra + 0.0004 cholesterol-ester-6,9,12,15,18,21-tetra + 0.0004 cholesterol-ester-6,9,12,15,18-tetraco + 0.0025 cholesterol-ester-6,9,12,15-octa + 0.0004 cholesterol-ester-6,9-octa + 0.0059 cholesterol-ester-7,10,13,16,19-docosa + 0.0014 cholesterol-ester-7,10,13,16-docosa + 0.0004 cholesterol-ester-7-hexa + 0.0004 cholesterol-ester-7-octade + 0.0004 cholesterol-ester-7-tetrade + 0.0115 cholesterol-ester-8,11,14,17-eico + 0.0004 cholesterol-ester-8,11-eico + 0.0004 cholesterol-ester-9,12,15,18,21-tetra + 0.0004 cholesterol-ester-9,12,15,18-tetraco + 0.0004 cholesterol-ester-9-eicose + 0.0004 cholesterol-ester-9-heptade + 0.0004 cholesterol-ester-9-octa + 0.0004 cholesterol-ester-9-tetrade + 0.1083 cholesterol-ester-arach + 0.025 cholesterol-ester-cis-vac + 0.0215 cholesterol-ester-dihomo-gamma + 0.0004 cholesterol-ester-docosa + 0.0004 cholesterol-ester-eico + 0.0029 cholesterol-ester-gamma-lin + 0.0004 cholesterol-ester-heneico + 0.0004 cholesterol-ester-hepta + 0.0004 cholesterol-ester-hexacosa + 0.0004 cholesterol-ester-hexecose + 0.0004 cholesterol-ester-laur + 0.1915 cholesterol-ester-lin + 0.0084 cholesterol-ester-linolen + 0.0133 cholesterol-ester-myrist + 0.0004 cholesterol-ester-nanode + 0.1545 cholesterol-ester-ol + 0.222 cholesterol-ester-palm + 0.0219 cholesterol-ester-palmn + 0.0004 cholesterol-ester-penta + 0.1498 cholesterol-ester-stea + 0.0004 cholesterol-ester-tetraco + 0.0004 cholesterol-ester-trico + 0.0004 cholesterol-ester-tridec  (lysosome) Closed in the default model.

15. MAR05244
   165 2-lysolecithin pool + apoB100 + 7 apoE + 500 cholesterol + 1645 cholesterol-ester pool + H+ + 2165 PC-LD pool + 185 PE-LD pool + PI pool + 755 SM pool + 10385 TAG-VLDL pool => VLDL  (endoplasmic reticulum) Closed in the default model.

16. MAR05247
   chylomicron remnant => 2-lysolecithin pool + apoB48 + apoE + 2 cholesterol + 3 cholesterol-ester pool + 2 H+ + PC-LD pool + PE-LD pool + PI pool + PS-LD pool + SM pool + 90 TAG-chylomicron pool  (lysosome)

17. MAR09022
   TAG-extraction => 0.5 TAG-chylomicron pool + 0.5 TAG-VLDL pool  (extracellular)

18. 1-acylglycerol-3-phosphate pool formation and breakdown
   1-acylglycerol-3P pool <=> 0.0004 1-acylglycerol-3P-10,13,16,19-doco + 0.0004 1-acylglycerol-3P-10,13,16-docosa + 0.0004 1-acylglycerol-3P-10-heptade + 0.0004 1-acylglycerol-3P-11,14,17-eico + 0.0004 1-acylglycerol-3P-11,14-eicosa + 0.0004 1-acylglycerol-3P-11-docose + 0.0004 1-acylglycerol-3P-11-eico + 0.0004 1-acylglycerol-3P-12,15,18,21-tetra + 0.0004 1-acylglycerol-3P-13,16,19-doco + 0.0004 1-acylglycerol-3P-13,16-docosa + 0.0004 1-acylglycerol-3P-13-docose + 0.0004 1-acylglycerol-3P-13-eicose + 0.0004 1-acylglycerol-3P-13-octade + 0.0004 1-acylglycerol-3P-15-tetra + 0.0278 1-acylglycerol-3P-4,7,10,13,16,19-doco + 0.0038 1-acylglycerol-3P-4,7,10,13,16-docosa + 0.0116 1-acylglycerol-3P-5,8,11,14,17-eico + 0.0004 1-acylglycerol-3P-5,8,11-eico + 0.0004 1-acylglycerol-3P-5-tetrade + 0.0004 1-acylglycerol-3P-6,9,12,15,18,21-tetra + 0.0004 1-acylglycerol-3P-6,9,12,15,18-tetraco + 0.0025 1-acylglycerol-3P-6,9,12,15-octa + 0.0004 1-acylglycerol-3P-6,9-octa + 0.0059 1-acylglycerol-3P-7,10,13,16,19-docosa + 0.0014 1-acylglycerol-3P-7,10,13,16-docosa + 0.0004 1-acylglycerol-3P-7-hexade + 0.0004 1-acylglycerol-3P-7-octade + 0.0004 1-acylglycerol-3P-7-tetrade + 0.0115 1-acylglycerol-3P-8,11,14,17-eico + 0.0004 1-acylglycerol-3P-8,11-eico + 0.0004 1-acylglycerol-3P-9,12,15,18,21-tetra + 0.0004 1-acylglycerol-3P-9,12,15,18-tetraco + 0.0004 1-acylglycerol-3P-9-eicose + 0.0004 1-acylglycerol-3P-9-heptade + 0.0004 1-acylglycerol-3P-9-octade + 0.0004 1-acylglycerol-3P-9-tetrade + 0.1083 1-acylglycerol-3P-arach + 0.025 1-acylglycerol-3P-cis-vac + 0.0215 1-acylglycerol-3P-dihomo-gamma + 0.0004 1-acylglycerol-3P-docosa + 0.0004 1-acylglycerol-3P-eico + 0.0029 1-acylglycerol-3P-gamma-lin + 0.0004 1-acylglycerol-3P-heneico + 0.0004 1-acylglycerol-3P-heptade + 0.0004 1-acylglycerol-3P-hexacosa + 0.0004 1-acylglycerol-3P-hexecose + 0.0004 1-acylglycerol-3P-laur + 0.1915 1-acylglycerol-3P-lin + 0.0084 1-acylglycerol-3P-linolen + 0.0133 1-acylglycerol-3P-myrist + 0.0004 1-acylglycerol-3P-nanode + 0.1545 1-acylglycerol-3P-ol + 0.222 1-acylglycerol-3P-palm + 0.0219 1-acylglycerol-3P-palmn + 0.0004 1-acylglycerol-3P-pentade + 0.1498 1-acylglycerol-3P-stea + 0.0004 1-acylglycerol-3P-tetraco + 0.0004 1-acylglycerol-3P-trico + 0.0004 1-acylglycerol-3P-tridec  (cytosol)

19. MAR00561
   0.0001 1-acylglycerol-3P-10,13,16,19-doco + 0.0001 1-acylglycerol-3P-10,13,16-docosa + 0.0001 1-acylglycerol-3P-10-heptade + 0.0001 1-acylglycerol-3P-11,14,17-eico + 0.0001 1-acylglycerol-3P-11,14-eicosa + 0.0001 1-acylglycerol-3P-11-docose + 0.0001 1-acylglycerol-3P-11-eico + 0.0001 1-acylglycerol-3P-12,15,18,21-tetra + 0.0001 1-acylglycerol-3P-13,16,19-doco + 0.0001 1-acylglycerol-3P-13,16-docosa + 0.0001 1-acylglycerol-3P-13-docose + 0.0001 1-acylglycerol-3P-13-eicose + 0.0001 1-acylglycerol-3P-13-octade + 0.0001 1-acylglycerol-3P-15-tetra + 0.0081 1-acylglycerol-3P-4,7,10,13,16,19-doco + 0.0016 1-acylglycerol-3P-4,7,10,13,16-docosa + 0.0003 1-acylglycerol-3P-5,8,11,14,17-eico + 0.0001 1-acylglycerol-3P-5,8,11-eico + 0.0001 1-acylglycerol-3P-5-tetrade + 0.0001 1-acylglycerol-3P-6,9,12,15,18,21-tetra + 0.0001 1-acylglycerol-3P-6,9,12,15,18-tetraco + 0.0025 1-acylglycerol-3P-6,9,12,15-octa + 0.0001 1-acylglycerol-3P-6,9-octa + 0.0018 1-acylglycerol-3P-7,10,13,16,19-docosa + 0.0032 1-acylglycerol-3P-7,10,13,16-docosa + 0.0229 1-acylglycerol-3P-7-hexade + 0.0001 1-acylglycerol-3P-7-octade + 0.0001 1-acylglycerol-3P-7-tetrade + 0.0001 1-acylglycerol-3P-8,11,14,17-eico + 0.0001 1-acylglycerol-3P-8,11-eico + 0.0001 1-acylglycerol-3P-9,12,15,18,21-tetra + 0.0001 1-acylglycerol-3P-9,12,15,18-tetraco + 0.0001 1-acylglycerol-3P-9-eicose + 0.0001 1-acylglycerol-3P-9-heptade + 0.0001 1-acylglycerol-3P-9-octade + 0.0001 1-acylglycerol-3P-9-tetrade + 0.0521 1-acylglycerol-3P-arach + 0.0217 1-acylglycerol-3P-cis-vac + 0.0023 1-acylglycerol-3P-dihomo-gamma + 0.0001 1-acylglycerol-3P-docosa + 0.0001 1-acylglycerol-3P-eico + 0.003 1-acylglycerol-3P-gamma-lin + 0.0001 1-acylglycerol-3P-heneico + 0.0001 1-acylglycerol-3P-heptade + 0.0001 1-acylglycerol-3P-hexacosa + 0.0001 1-acylglycerol-3P-hexecose + 0.0001 1-acylglycerol-3P-laur + 0.281 1-acylglycerol-3P-lin + 0.0119 1-acylglycerol-3P-linolen + 0.0024 1-acylglycerol-3P-myrist + 0.0001 1-acylglycerol-3P-nanode + 0.4226 1-acylglycerol-3P-ol + 0.12 1-acylglycerol-3P-palm + 0.0001 1-acylglycerol-3P-palmn + 0.0001 1-acylglycerol-3P-pentade + 0.0384 1-acylglycerol-3P-stea + 0.0001 1-acylglycerol-3P-tetraco + 0.0001 1-acylglycerol-3P-trico + 0.0001 1-acylglycerol-3P-tridec => 1-acylglycerol-3P-bile-PC pool  (cytosol)
   Evidence: PMID 3111757

20. acyl-CoA pool formation and breakdown
   acyl-CoA pool => 0.0004 (10Z)-heptadecenoyl-CoA + 0.0004 (11Z)-docosenoyl-CoA + 0.0004 (11Z)-eicosenoyl-CoA + 0.0004 (11Z,14Z)-eicosadienoyl-CoA + 0.0004 (11Z,14Z,17Z)-eicosatrienoyl-CoA + 0.0004 (13Z)-docosenoyl-CoA + 0.0004 (13Z)-eicosenoyl-CoA + 0.0004 (13Z)-octadecenoyl-CoA + 0.0004 (13Z,16Z)-docosadienoyl-CoA + 0.0004 (15Z)-tetracosenoyl-CoA + 0.0038 (4Z,7Z,10Z,13Z,16Z)-docosapentaenoyl-CoA + 0.0278 (4Z,7Z,10Z,13Z,16Z,19Z)-docosahexaenoyl-CoA + 0.0004 (5Z,8Z,11Z)-eicosatrienoyl-CoA + 0.0116 (5Z,8Z,11Z,14Z,17Z)-eicosapentaenoyl-CoA + 0.0004 (6Z,9Z)-octadecadienoyl-CoA + 0.0025 (6Z,9Z,12Z,15Z)-octadecatetraenoyl-CoA + 0.0004 (6Z,9Z,12Z,15Z,18Z)-tetracosapentaenoyl-CoA + 0.0004 (6Z,9Z,12Z,15Z,18Z,21Z)-tetracosahexaenoyl-CoA + 0.0004 (7Z)-octadecenoyl-CoA + 0.0004 (7Z)-tetradecenoyl-CoA + 0.0014 (7Z,10Z,13Z,16Z)-docosatetraenoyl-CoA + 0.0059 (7Z,10Z,13Z,16Z,19Z)-docosapentaenoyl-CoA + 0.0004 (8Z,11Z)-eicosadienoyl-CoA + 0.0115 (8Z,11Z,14Z,17Z)-eicosatetraenoyl-CoA + 0.0004 (9E)-octadecenoyl-CoA + 0.0004 (9E)-tetradecenoyl-CoA + 0.0004 (9Z,12Z,15Z,18Z)-tetracosatetraenoyl-CoA + 0.0004 (9Z,12Z,15Z,18Z,21Z)-tetracosapentaenoyl-CoA + 0.0004 10,13,16,19-docosatetraenoyl-CoA + 0.0004 10,13,16-docosatrienoyl-CoA + 0.0004 12,15,18,21-tetracosatetraenoyl-CoA + 0.0004 13,16,19-docosatrienoyl-CoA + 0.0004 5-tetradecenoyl-CoA + 0.0004 7-hexadecenoyl-CoA + 0.0004 9-eicosenoyl-CoA + 0.0004 9-heptadecenoyl-CoA + 0.1083 arachidonyl-CoA + 0.025 cis-vaccenoyl-CoA + 0.0215 dihomo-gamma-linolenoyl-CoA + 0.0004 docosanoyl-CoA + 0.0004 eicosanoyl-CoA + 0.0029 gamma-linolenoyl-CoA + 0.0004 heneicosanoyl-CoA + 0.0004 heptadecanoyl-CoA + 0.0004 hexacosanoyl-CoA + 0.0004 hexacosenoyl-CoA + 0.0004 lauroyl-CoA + 0.0084 linolenoyl-CoA + 0.1915 linoleoyl-CoA + 0.0133 myristoyl-CoA + 0.0004 nonadecanoyl-CoA + 0.1545 oleoyl-CoA + 0.0219 palmitoleoyl-CoA + 0.222 palmitoyl-CoA + 0.0004 pentadecanoyl-CoA + 0.1498 stearoyl-CoA + 0.0004 tetracosanoyl-CoA + 0.0004 tricosanoyl-CoA + 0.0004 tridecanoyl-CoA  (cytosol) Closed in the default model.

21. MAR00553
   0.0001 (10Z)-heptadecenoyl-CoA + 0.0001 (11Z)-docosenoyl-CoA + 0.0001 (11Z)-eicosenoyl-CoA + 0.0001 (11Z,14Z)-eicosadienoyl-CoA + 0.0001 (11Z,14Z,17Z)-eicosatrienoyl-CoA + 0.0001 (13Z)-docosenoyl-CoA + 0.0001 (13Z)-eicosenoyl-CoA + 0.0001 (13Z)-octadecenoyl-CoA + 0.0001 (13Z,16Z)-docosadienoyl-CoA + 0.0001 (15Z)-tetracosenoyl-CoA + 0.0016 (4Z,7Z,10Z,13Z,16Z)-docosapentaenoyl-CoA + 0.0081 (4Z,7Z,10Z,13Z,16Z,19Z)-docosahexaenoyl-CoA + 0.0001 (5Z,8Z,11Z)-eicosatrienoyl-CoA + 0.0003 (5Z,8Z,11Z,14Z,17Z)-eicosapentaenoyl-CoA + 0.0001 (6Z,9Z)-octadecadienoyl-CoA + 0.0025 (6Z,9Z,12Z,15Z)-octadecatetraenoyl-CoA + 0.0001 (6Z,9Z,12Z,15Z,18Z)-tetracosapentaenoyl-CoA + 0.0001 (6Z,9Z,12Z,15Z,18Z,21Z)-tetracosahexaenoyl-CoA + 0.0001 (7Z)-octadecenoyl-CoA + 0.0001 (7Z)-tetradecenoyl-CoA + 0.0032 (7Z,10Z,13Z,16Z)-docosatetraenoyl-CoA + 0.0018 (7Z,10Z,13Z,16Z,19Z)-docosapentaenoyl-CoA + 0.0001 (8Z,11Z)-eicosadienoyl-CoA + 0.0001 (8Z,11Z,14Z,17Z)-eicosatetraenoyl-CoA + 0.0001 (9E)-octadecenoyl-CoA + 0.0001 (9E)-tetradecenoyl-CoA + 0.0001 (9Z,12Z,15Z,18Z)-tetracosatetraenoyl-CoA + 0.0001 (9Z,12Z,15Z,18Z,21Z)-tetracosapentaenoyl-CoA + 0.0001 10,13,16,19-docosatetraenoyl-CoA + 0.0001 10,13,16-docosatrienoyl-CoA + 0.0001 12,15,18,21-tetracosatetraenoyl-CoA + 0.0001 13,16,19-docosatrienoyl-CoA + 0.0001 5-tetradecenoyl-CoA + 0.0229 7-hexadecenoyl-CoA + 0.0001 9-eicosenoyl-CoA + 0.0001 9-heptadecenoyl-CoA + 0.0521 arachidonyl-CoA + 0.0217 cis-vaccenoyl-CoA + 0.0023 dihomo-gamma-linolenoyl-CoA + 0.0001 docosanoyl-CoA + 0.0001 eicosanoyl-CoA + 0.003 gamma-linolenoyl-CoA + 0.0001 heneicosanoyl-CoA + 0.0001 heptadecanoyl-CoA + 0.0001 hexacosanoyl-CoA + 0.0001 hexacosenoyl-CoA + 0.0001 lauroyl-CoA + 0.0119 linolenoyl-CoA + 0.281 linoleoyl-CoA + 0.0024 myristoyl-CoA + 0.0001 nonadecanoyl-CoA + 0.4226 oleoyl-CoA + 0.0001 palmitoleoyl-CoA + 0.12 palmitoyl-CoA + 0.0001 pentadecanoyl-CoA + 0.0384 stearoyl-CoA + 0.0001 tetracosanoyl-CoA + 0.0001 tricosanoyl-CoA + 0.0001 tridecanoyl-CoA => acyl-CoA-bile-PC pool  (cytosol)
   Evidence: PMID 3111757

22. cholesterol-ester pool formation and breakdown
   cholesterol-ester pool <=> 0.0004 cholesterol-ester-10,13,16,19-docosa + 0.0004 cholesterol-ester-10,13,16-docosa + 0.0004 cholesterol-ester-10-hepta + 0.0004 cholesterol-ester-11,14,17-eico + 0.0004 cholesterol-ester-11,14-eicosa + 0.0004 cholesterol-ester-11-docose + 0.0004 cholesterol-ester-11-eico + 0.0004 cholesterol-ester-12,15,18,21-tetracosa + 0.0004 cholesterol-ester-13,16,19-doco + 0.0004 cholesterol-ester-13,16-docosa + 0.0004 cholesterol-ester-13-docose + 0.0004 cholesterol-ester-13-eicose + 0.0004 cholesterol-ester-13-octade + 0.0004 cholesterol-ester-15-tetra + 0.0278 cholesterol-ester-4,7,10,13,16,19-doco + 0.0038 cholesterol-ester-4,7,10,13,16-docosa + 0.0116 cholesterol-ester-5,8,11,14,17-eico + 0.0004 cholesterol-ester-5,8,11-eico + 0.0004 cholesterol-ester-5-tetra + 0.0004 cholesterol-ester-6,9,12,15,18,21-tetra + 0.0004 cholesterol-ester-6,9,12,15,18-tetraco + 0.0025 cholesterol-ester-6,9,12,15-octa + 0.0004 cholesterol-ester-6,9-octa + 0.0059 cholesterol-ester-7,10,13,16,19-docosa + 0.0014 cholesterol-ester-7,10,13,16-docosa + 0.0004 cholesterol-ester-7-hexa + 0.0004 cholesterol-ester-7-octade + 0.0004 cholesterol-ester-7-tetrade + 0.0115 cholesterol-ester-8,11,14,17-eico + 0.0004 cholesterol-ester-8,11-eico + 0.0004 cholesterol-ester-9,12,15,18,21-tetra + 0.0004 cholesterol-ester-9,12,15,18-tetraco + 0.0004 cholesterol-ester-9-eicose + 0.0004 cholesterol-ester-9-heptade + 0.0004 cholesterol-ester-9-octa + 0.0004 cholesterol-ester-9-tetrade + 0.1083 cholesterol-ester-arach + 0.025 cholesterol-ester-cis-vac + 0.0215 cholesterol-ester-dihomo-gamma + 0.0004 cholesterol-ester-docosa + 0.0004 cholesterol-ester-eico + 0.0029 cholesterol-ester-gamma-lin + 0.0004 cholesterol-ester-heneico + 0.0004 cholesterol-ester-hepta + 0.0004 cholesterol-ester-hexacosa + 0.0004 cholesterol-ester-hexecose + 0.0004 cholesterol-ester-laur + 0.1915 cholesterol-ester-lin + 0.0084 cholesterol-ester-linolen + 0.0133 cholesterol-ester-myrist + 0.0004 cholesterol-ester-nanode + 0.1545 cholesterol-ester-ol + 0.222 cholesterol-ester-palm + 0.0219 cholesterol-ester-palmn + 0.0004 cholesterol-ester-penta + 0.1498 cholesterol-ester-stea + 0.0004 cholesterol-ester-tetraco + 0.0004 cholesterol-ester-trico + 0.0004 cholesterol-ester-tridec  (endoplasmic reticulum)

23. MAR00031
   0.19 1,2-diacylglycerol-LD-TAG pool + 0.0014 1-acyl-PE pool + 0.0024 1-radyl-2-acyl-sn-glycero-3-phosphocholine + 0.0006 2-lysolecithin pool + 0.005 cholesterol + 0.34 cholesterol-ester pool + 0.0008 O-1-alk-1-enyl-2-acyl-sn-glycero-3-phosphoethanolamine + 0.0092 PC-LD pool + 0.0034 PE-LD pool + 0.0016 PI pool + 0.0002 PS-LD pool + 0.0004 SM pool + 0.44 TAG-LD pool + 0.005 fatty acid pool => lipid droplet  (cytosol)
   Genes: PLIN3 or FITM1 or PLIN2 or PLIN1 or PLIN4 or BSCL2 or CIDEA or FITM2

24. MAR00032
   lipid droplet => 0.19 1,2-diacylglycerol-LD-TAG pool + 0.0014 1-acyl-PE pool + 0.0024 1-radyl-2-acyl-sn-glycero-3-phosphocholine + 0.0006 2-lysolecithin pool + 0.005 cholesterol + 0.34 cholesterol-ester pool + 0.0008 O-1-alk-1-enyl-2-acyl-sn-glycero-3-phosphoethanolamine + 0.0092 PC-LD pool + 0.0034 PE-LD pool + 0.0016 PI pool + 0.0002 PS-LD pool + 0.0004 SM pool + 0.44 TAG-LD pool + 0.005 fatty acid pool  (cytosol)
   Genes: PRKACA or PRKACB or PRKACG or FABP4 or PPP1CA or PPP1CC or PPP1CB

25. Fatty acid pool formation and breakdown
   fatty acid pool => 0.0004 (10Z)-heptadecenoic acid + 0.0004 (11Z,14Z)-eicosadienoic acid + 0.0004 (11Z,14Z,17Z)-eicosatrienoic acid + 0.0004 (13Z)-eicosenoic acid + 0.0004 (13Z)-octadecenoic acid + 0.0004 (13Z,16Z)-docosadienoic acid + 0.0038 (4Z,7Z,10Z,13Z,16Z)-DPA + 0.0004 (6Z,9Z)-octadecadienoic acid + 0.0004 (6Z,9Z,12Z,15Z,18Z)-TPA + 0.0004 (6Z,9Z,12Z,15Z,18Z,21Z)-THA + 0.0004 (7Z)-octadecenoic acid + 0.0004 (7Z)-tetradecenoic acid + 0.0004 (9E)-tetradecenoic acid + 0.0004 (9Z,12Z,15Z,18Z)-TTA + 0.0004 (9Z,12Z,15Z,18Z,21Z)-TPA + 0.0004 10,13,16,19-docosatetraenoic acid + 0.0004 10,13,16-docosatriynoic acid + 0.0004 12,15,18,21-tetracosatetraenoic acid + 0.0004 13,16,19-docosatrienoic acid + 0.0004 7-palmitoleic acid + 0.0004 8,11-eicosadienoic acid + 0.0004 9-eicosenoic acid + 0.0004 9-heptadecylenic acid + 0.0014 adrenic acid + 0.1083 arachidonate + 0.0004 behenic acid + 0.0004 cerotic acid + 0.0004 cis-cetoleic acid + 0.0004 cis-erucic acid + 0.0004 cis-gondoic acid + 0.025 cis-vaccenic acid + 0.0278 DHA + 0.0215 dihomo-gamma-linolenate + 0.0059 DPA + 0.0004 eicosanoate + 0.0004 elaidate + 0.0116 EPA + 0.0029 gamma-linolenate + 0.0004 henicosanoic acid + 0.0004 lauric acid + 0.0004 lignocerate + 0.1915 linoleate + 0.0084 linolenate + 0.0004 margaric acid + 0.0004 mead acid + 0.0133 myristic acid + 0.0004 nervonic acid + 0.0004 nonadecylic acid + 0.1545 oleate + 0.0115 omega-3-arachidonic acid + 0.222 palmitate + 0.0219 palmitolate + 0.0004 pentadecylic acid + 0.0004 physeteric acid + 0.1498 stearate + 0.0025 stearidonic acid + 0.0004 tricosanoic acid + 0.0004 tridecylic acid + 0.0004 ximenic acid  (cytosol) Closed in the default model.

Genes: MGLL, ABHD12, ABHD6, LPL, PLIN3, FITM1, PLIN2, PLIN1, PLIN4, BSCL2, CIDEA, FITM2, PRKACA, PRKACB, PRKACG, FABP4, PPP1CA, PPP1CC, PPP1CB